Pyruvate metabolism - Pseudomonas aeruginosa PAO1-VE2
KEGG pathway paei00620
Organism: Pseudomonas aeruginosa PAO1-VE2 (Prokaryotes > Bacteria > other Gammaproteobacteria > Pseudomonas)
Derived from the reference map by orthology, which does not show that the pathway is active here.
Class: Metabolism > Carbohydrate metabolism

[Pyruvate oxidation, pyruvate => acetyl-CoA (module M00307, complete in this genome)]
1. Pyruvate + Thiamin diphosphate => 2-(alpha-Hydroxyethyl)thiamine diphosphate. Pyruvate + Thiamin diphosphate <=> 2-(alpha-Hydroxyethyl)thiamine diphosphate + CO2 (R00014, EC 1.2.4.1). Catalysed by pyruvate dehydrogenase E1 component: aceE (N296_5188).
2. 2-(alpha-Hydroxyethyl)thiamine diphosphate + Enzyme N6-(lipoyl)lysine <=> [Dihydrolipoyllysine-residue acetyltransferase] S-acetyldihydrolipoyllysine + Thiamin diphosphate (R03270, EC 1.2.4.1). Catalysed by pyruvate dehydrogenase E1 component: aceE.
3. [Dihydrolipoyllysine-residue acetyltransferase] S-acetyldihydrolipoyllysine <=> Acetyl-CoA + Enzyme N6-(dihydrolipoyl)lysine. Acetyl-CoA + Enzyme N6-(dihydrolipoyl)lysine <=> CoA + [Dihydrolipoyllysine-residue acetyltransferase] S-acetyldihydrolipoyllysine (R02569, EC 2.3.1.12). Catalysed by pyruvate dehydrogenase E2 component (dihydrolipoyllysine-residue acetyltransferase): acoC (N296_4284), aceF (N296_5189).
Alternative to steps 1-3: Pyruvate => Acetyl-CoA. Pyruvate + CoA + NAD+ <=> Acetyl-CoA + CO2 + NADH + H+ (R00209, EC 1.2.1.104). Catalysed by pyruvate dehydrogenase E1 component: aceE; dihydrolipoyl dehydrogenase: lpdA (N296_1632), lpdA (N296_2323), lpdA (N296_4998); pyruvate dehydrogenase E2 component (dihydrolipoyllysine-residue acetyltransferase): acoC, aceF.
4. Enzyme N6-(dihydrolipoyl)lysine <=> Enzyme N6-(lipoyl)lysine. Enzyme N6-(dihydrolipoyl)lysine + NAD+ <=> Enzyme N6-(lipoyl)lysine + NADH + H+ (R07618, EC 1.8.1.4). Catalysed by dihydrolipoyl dehydrogenase: lpdA.

[Phosphate acetyltransferase-acetate kinase pathway, acetyl-CoA => acetate (module M00579, complete in this genome)]
1. Acetyl-CoA <=> Acetyl phosphate. Acetyl-CoA + Orthophosphate <=> CoA + Acetyl phosphate (R00230, EC 2.3.1.8). Catalysed by phosphate acetyltransferase: pta (N296_862).
2. Acetyl phosphate <=> Acetate. ATP + Acetate <=> ADP + Acetyl phosphate (R00315, EC 2.7.2.1). Catalysed by acetate kinase: ackA (N296_863).

[C4-dicarboxylic acid cycle, NADP - malic enzyme type (module M00172, partly present)]
1. Phosphoenolpyruvate => Oxaloacetate. Orthophosphate + Oxaloacetate <=> H2O + Phosphoenolpyruvate + CO2 (R00345, EC 4.1.1.31). Catalysed by phosphoenolpyruvate carboxylase: N296_3811.
2. Oxaloacetate <=> (S)-Malate. Reaction R00343. No gene is listed for this step.
3. (S)-Malate <=> Pyruvate + CO2. (S)-Malate + NADP+ <=> Pyruvate + CO2 + NADPH + H+ (R00216, EC 1.1.1.40). Catalysed by malate dehydrogenase (oxaloacetate-decarboxylating)(NADP+): N296_5219.
4. Pyruvate <=> Phosphoenolpyruvate. Reaction R00206. No gene is listed for this step.

[Further reactions]
Pyruvate <=> Phosphoenolpyruvate. ATP + Pyruvate + H2O <=> AMP + Phosphoenolpyruvate + Orthophosphate (R00199, EC 2.7.9.2). Catalysed by pyruvate, water dikinase: ppsA (N296_1818).
Phosphoenolpyruvate => Pyruvate. ATP + Pyruvate <=> ADP + Phosphoenolpyruvate (R00200, EC 2.7.1.40). Catalysed by pyruvate kinase: pyk (N296_1540), pyk (N296_4471).
Acetyl phosphate => Acetate. Acetyl phosphate + H2O <=> Acetate + Orthophosphate (R00317, EC 3.6.1.7). Catalysed by acylphosphatase: N296_988.
Acetate <=> Acetyl-CoA. ATP + Acetate + CoA <=> ADP + Acetyl-CoA + Orthophosphate (R00229, EC 6.2.1.13). Catalysed by acetate---CoA ligase (ADP-forming): N296_1052.
Acetate <=> Acetyl adenylate. ATP + Acetate <=> Diphosphate + Acetyl adenylate (R00316, EC 6.2.1.1). Catalysed by acetyl-CoA synthetase: N296_2628, acs (N296_4897), acs (N296_915).
Acetyl adenylate <=> Acetyl-CoA. Acetyl adenylate + CoA <=> AMP + Acetyl-CoA (R00236, EC 6.2.1.1). Catalysed by acetyl-CoA synthetase: N296_2628, acs.
Acetyl-CoA => Acetoacetyl-CoA. 2 Acetyl-CoA <=> CoA + Acetoacetyl-CoA (R00238, EC 2.3.1.9). Catalysed by acetyl-CoA C-acetyltransferase: N296_1784, N296_2064, N296_2626, N296_4054, N296_4951.
Acetyl-CoA => (S)-Malate. (S)-Malate + CoA <=> Acetyl-CoA + H2O + Glyoxylate (R00472, EC 2.3.3.9). Catalysed by malate synthase: glcB (N296_494).
(S)-Malate <=> Pyruvate. (S)-Malate + NAD+ <=> Pyruvate + CO2 + NADH + H+ (R00214, EC 1.1.1.38). Catalysed by malate dehydrogenase (oxaloacetate-decarboxylating): N296_3594.
Pyruvate => Oxaloacetate. ATP + Pyruvate + HCO3- <=> ADP + Orthophosphate + Oxaloacetate (R00344, EC 6.4.1.1). Catalysed by pyruvate carboxylase subunit A: accC (N296_5622); pyruvate carboxylase subunit B: oadA (N296_5621).
Oxaloacetate => Pyruvate. Oxaloacetate <=> Pyruvate + CO2 (R00217, EC 4.1.1.112). Catalysed by oxaloacetate decarboxylase: N296_5042.
Pyruvate => Acetate. Pyruvate + Ubiquinone + H2O <=> Acetate + Ubiquinol + CO2 (R03145, EC 1.2.5.1). Catalysed by pyruvate dehydrogenase (quinone): N296_2173, N296_5477.
Acetate <=> Acetyl-CoA. Succinyl-CoA + Acetate <=> Acetyl-CoA + Succinate (R10343, EC 2.8.3.18). Catalysed by succinyl-CoA:acetate CoA-transferase: N296_5633.
Acetyl-CoA => Malonyl-CoA. ATP + Acetyl-CoA + HCO3- <=> ADP + Orthophosphate + Malonyl-CoA (R00742, EC 6.4.1.2). Catalysed by acetyl-CoA carboxylase, biotin carboxylase subunit: accC (N296_5018), accC (N296_506); acetyl-CoA carboxylase carboxyl transferase subunit alpha: accA (N296_3763); acetyl-CoA carboxylase carboxyl transferase subunit beta: accD (N296_3221); acetyl-CoA carboxylase biotin carboxyl carrier protein: accB (N296_5017), N296_505.
Acetyl-CoA => alpha-Isopropylmalate. alpha-Isopropylmalate + CoA <=> Acetyl-CoA + 3-Methyl-2-oxobutanoic acid + H2O (R01213, EC 2.3.3.13). Catalysed by 2-isopropylmalate synthase: leuA (N296_3917).
(R)-Lactate => Pyruvate. (R)-Lactate + Acceptor <=> Pyruvate + Reduced acceptor (R00297, EC 1.1.99.6). Catalysed by D-lactate dehydrogenase: N296_4937.
(R)-Lactate <=> Pyruvate. (R)-Lactate + NAD+ <=> Pyruvate + NADH + H+ (R00704, EC 1.1.1.28). Catalysed by D-lactate dehydrogenase: N296_959.
Oxaloacetate <=> Phosphoenolpyruvate. ATP + Oxaloacetate <=> ADP + Phosphoenolpyruvate + CO2 (R00341, EC 4.1.1.49). Catalysed by phosphoenolpyruvate carboxykinase (ATP): pckA (N296_5370).
Phosphoenolpyruvate => Pyruvate. Nucleoside triphosphate + Pyruvate <=> NDP + Phosphoenolpyruvate (R02320, EC 2.7.1.40). Catalysed by pyruvate kinase: pyk.
(S)-Malate <=> Fumarate. (S)-Malate <=> Fumarate + H2O (R01082, EC 4.2.1.2). Catalysed by fumarate hydratase, class I: N296_4475; fumarate hydratase, class II: N296_4616, fumC (N296_881).
(S)-Malate <=> Oxaloacetate. (S)-Malate + FAD <=> Oxaloacetate + FADH2 (R01257, EC 1.1.5.4). Catalysed by malate dehydrogenase (quinone): mqo (N296_3575), mqo (N296_4795).
(S)-Lactate => Pyruvate. (S)-Lactate + 2 Ferricytochrome c <=> Pyruvate + 2 Ferrocytochrome c + 2 H+ (R00196, EC 1.1.2.3). Catalysed by L-lactate dehydrogenase (cytochrome): N296_2455, lldD (N296_4936).
Ethanol <=> Acetaldehyde. Ethanol + NADP+ <=> Acetaldehyde + NADPH + H+ (R00746, EC 1.1.1.2). Catalysed by alcohol dehydrogenase (NADP+): N296_2348.
Acetaldehyde <=> Acetate. Acetaldehyde + NAD+ + H2O <=> Acetate + NADH + H+ (R00710, EC 1.2.1.3). Catalysed by aldehyde dehydrogenase (NAD+): N296_5069; alcohol / (R,R)-butanediol / aldehyde dehydrogenase: N296_2185.
Acetaldehyde <=> Acetate. Acetaldehyde + NADP+ + H2O <=> Acetate + NADPH + H+ (R00711, EC 1.2.1.-). Catalysed by aldehyde dehydrogenase: N296_2047, N296_4151.
Ethanol <=> Acetaldehyde. Ethanol + NAD+ <=> Acetaldehyde + NADH + H+ (R00754, EC 1.1.1.1). Catalysed by S-(hydroxymethyl)glutathione dehydrogenase / alcohol dehydrogenase: N296_3753; alcohol dehydrogenase, propanol-preferring: N296_5613; alcohol / (R,R)-butanediol / aldehyde dehydrogenase: N296_2185.
(R)-S-Lactoylglutathione => (R)-Lactate. (R)-S-Lactoylglutathione + H2O <=> Glutathione + (R)-Lactate (R01736, EC 3.1.2.6). Catalysed by hydroxyacylglutathione hydrolase: gloB (N296_1868), N296_859.
Methylglyoxal => (R)-Lactate. (R)-Lactate <=> Methylglyoxal + H2O (R09796, EC 4.2.1.130). Catalysed by D-lactate dehydratase / protein deglycase: hchA (N296_1175).
(R)-S-Lactoylglutathione <=> Methylglyoxal. (R)-S-Lactoylglutathione <=> Glutathione + Methylglyoxal (R02530, EC 4.4.1.5). Catalysed by lactoylglutathione lyase: gloA (N296_3647), gloA (N296_5284), gloA (N296_731).
Ethanol <=> Acetaldehyde. Ethanol + 2 Ferricytochrome c <=> 2 Ferrocytochrome c + Acetaldehyde + 2 H+ (R05198, EC 1.1.2.8). Catalysed by alcohol dehydrogenase (cytochrome c): exaA (N296_2045).

[Other genes on the map]
N296_4025: D-isomer specific 2-hydroxyacid dehydrogenase, NAD binding domain protein [K00090; EC 1.1.1.79, 1.1.1.81, 1.1.1.215]
N296_326: putative fumarylacetoacetate isomerase/hydrolase [K29029; EC 5.3.2.2]

[Modules complete in this genome]
Phosphate acetyltransferase-acetate kinase pathway, acetyl-CoA => acetate (M00579)
Pyruvate oxidation, pyruvate => acetyl-CoA (M00307)
